A KEGG organism pathway
Organism: Lysobacter enzymogenes C3 (Prokaryotes > Bacteria > other Gammaproteobacteria > Lysobacter)
The steps and any description are KEGG's general ones. This genome's genes are matched to them by orthology.

Reaction sequence 1 (genes listed for only part of it)
Step 1: GTP => Formamidopyrimidine nucleoside triphosphate. GTP + H2O <=> Formamidopyrimidine nucleoside triphosphate (R00428, EC 3.5.4.16). Catalysed by GTP cyclohydrolase IA: folE (GLE_0069); GTP cyclohydrolase IB: GLE_1820.
Step 2: Formamidopyrimidine nucleoside triphosphate => 2,5-Diaminopyrimidine nucleoside triphosphate. Formamidopyrimidine nucleoside triphosphate + H2O <=> 2,5-Diaminopyrimidine nucleoside triphosphate + Formate (R05046, EC 3.5.4.16). Catalysed by GTP cyclohydrolase IA: folE; GTP cyclohydrolase IB: GLE_1820.
Step 3: 2,5-Diaminopyrimidine nucleoside triphosphate <=> 2,5-Diamino-6-(5'-triphosphoryl-3',4'-trihydroxy-2'-oxopentyl)-amino-4-oxopyrimidine (R05048, EC 3.5.4.16). Catalysed by GTP cyclohydrolase IA: folE; GTP cyclohydrolase IB: GLE_1820.
Step 4: 2,5-Diamino-6-(5'-triphosphoryl-3',4'-trihydroxy-2'-oxopentyl)-amino-4-oxopyrimidine => 7,8-Dihydroneopterin 3'-triphosphate. 7,8-Dihydroneopterin 3'-triphosphate + H2O <=> 2,5-Diamino-6-(5'-triphosphoryl-3',4'-trihydroxy-2'-oxopentyl)-amino-4-oxopyrimidine (R04639, EC 3.5.4.16). Catalysed by GTP cyclohydrolase IA: folE; GTP cyclohydrolase IB: GLE_1820.
Step 5: 7,8-Dihydroneopterin 3'-triphosphate => Dihydroneopterin phosphate. Reaction R04638. No gene is listed for this step.
Step 6: Dihydroneopterin phosphate => 7,8-Dihydroneopterin. Reaction R04621. No gene is listed for this step.
- Alternative to steps 5-6: 7,8-Dihydroneopterin 3'-triphosphate => 7,8-Dihydroneopterin. 7,8-Dihydroneopterin 3'-triphosphate + 3 H2O <=> 7,8-Dihydroneopterin + 3 Orthophosphate (R04620, EC 3.1.3.1). Catalysed by alkaline phosphatase: GLE_4402, GLE_1439; alkaline phosphatase D: GLE_2381.
Step 7: 7,8-Dihydroneopterin => 6-(Hydroxymethyl)-7,8-dihydropterin. 7,8-Dihydroneopterin <=> Glycolaldehyde + 6-(Hydroxymethyl)-7,8-dihydropterin (R03504, EC 4.1.2.25). Catalysed by 7,8-dihydroneopterin aldolase/epimerase/oxygenase: folB (GLE_0311).
Step 8: 6-(Hydroxymethyl)-7,8-dihydropterin => 6-Hydroxymethyl-7,8-dihydropterin diphosphate. ATP + 6-(Hydroxymethyl)-7,8-dihydropterin <=> AMP + 6-Hydroxymethyl-7,8-dihydropterin diphosphate (R03503, EC 2.7.6.3). Catalysed by 2-amino-4-hydroxy-6-hydroxymethyldihydropteridine diphosphokinase: GLE_3012, folK (GLE_3177).
Step 9: From the product of step 7: 6-(Hydroxymethyl)-7,8-dihydropterin => Dihydropteroate. 6-(Hydroxymethyl)-7,8-dihydropterin + 4-Aminobenzoate <=> Dihydropteroate + H2O (R03066, EC 2.5.1.15). Catalysed by dihydropteroate synthase: folP (GLE_1508).
Step 10: From the product of step 8: 6-Hydroxymethyl-7,8-dihydropterin diphosphate => Dihydropteroate. 6-Hydroxymethyl-7,8-dihydropterin diphosphate + 4-Aminobenzoate <=> Diphosphate + Dihydropteroate (R03067, EC 2.5.1.15). Catalysed by dihydropteroate synthase: folP.
Step 11: Dihydropteroate => Dihydrofolate. ATP + Dihydropteroate + L-Glutamate <=> ADP + Orthophosphate + Dihydrofolate (R02237, EC 6.3.2.12, 6.3.2.17). Catalysed by dihydrofolate synthase / folylpolyglutamate synthase: folC (GLE_1336).
Step 12: Dihydrofolate <=> Tetrahydrofolate. Tetrahydrofolate + NAD+ <=> Dihydrofolate + NADH + H+ (R00936, EC 1.5.1.3). Catalysed by dihydrofolate reductase: folA (GLE_3918). Alternatively: Tetrahydrofolate + NADP+ <=> Dihydrofolate + NADPH + H+ (R00939, EC 1.5.1.3). Catalysed by dihydrofolate reductase: folA.

Reaction sequence 2
Step 1: GTP => Formamidopyrimidine nucleoside triphosphate. Reaction R00428 (folE, GLE_1820), as in step 1 of reaction sequence 1.
Step 2: Formamidopyrimidine nucleoside triphosphate => 2,5-Diaminopyrimidine nucleoside triphosphate. Reaction R05046 (folE, GLE_1820), as in step 2 of reaction sequence 1.
Step 3: 2,5-Diaminopyrimidine nucleoside triphosphate => 2,5-Diamino-6-(5'-triphosphoryl-3',4'-trihydroxy-2'-oxopentyl)-amino-4-oxopyrimidine. Reaction R05048 (folE, GLE_1820), as in step 3 of reaction sequence 1.
Step 4: 2,5-Diamino-6-(5'-triphosphoryl-3',4'-trihydroxy-2'-oxopentyl)-amino-4-oxopyrimidine => 7,8-Dihydroneopterin 3'-triphosphate. Reaction R04639 (folE, GLE_1820), as in step 4 of reaction sequence 1.
Step 5: 7,8-Dihydroneopterin 3'-triphosphate => 6-Carboxy-5,6,7,8-tetrahydropterin. 7,8-Dihydroneopterin 3'-triphosphate + H2O <=> 6-Carboxy-5,6,7,8-tetrahydropterin + Acetaldehyde + Triphosphate (R09959, EC 4.1.2.50). Catalysed by 6-pyruvoyltetrahydropterin/6-carboxytetrahydropterin synthase: queD (GLE_0720).
Step 6: 6-Carboxy-5,6,7,8-tetrahydropterin => 7-Carboxy-7-carbaguanine. 6-Carboxy-5,6,7,8-tetrahydropterin <=> 7-Carboxy-7-carbaguanine + Ammonia (R10002, EC 4.3.99.3). Catalysed by 7-carboxy-7-deazaguanine synthase: GLE_4049.
Step 7: 7-Carboxy-7-carbaguanine => 7-Cyano-7-carbaguanine. 2 ATP + Ammonia + 7-Carboxy-7-carbaguanine <=> 2 AMP + 2 Diphosphate + 7-Cyano-7-carbaguanine (R09978, EC 6.3.4.20). Catalysed by 7-cyano-7-deazaguanine synthase: GLE_4045.
Step 8: 7-Cyano-7-carbaguanine => 7-Aminomethyl-7-carbaguanine. 7-Aminomethyl-7-carbaguanine + 2 NADP+ <=> 7-Cyano-7-carbaguanine + 2 NADPH + 2 H+ (R07605, EC 1.7.1.13). Catalysed by 7-cyano-7-deazaguanine reductase: queF (GLE_5396).

Reaction sequence 3
Step 1: GTP => (8S)-3',8-Cyclo-7,8-dihydroguanosine 5'-triphosphate. GTP + S-Adenosyl-L-methionine + Reduced acceptor <=> (8S)-3',8-Cyclo-7,8-dihydroguanosine 5'-triphosphate + 5'-Deoxyadenosine + L-Methionine + Acceptor (R09394, EC 4.1.99.22). Catalysed by GTP 3',8-cyclase: moaA (GLE_1668).
Step 2: (8S)-3',8-Cyclo-7,8-dihydroguanosine 5'-triphosphate => Precursor Z. (8S)-3',8-Cyclo-7,8-dihydroguanosine 5'-triphosphate + H2O <=> Precursor Z + Diphosphate (R11372, EC 4.6.1.17). Catalysed by cyclic pyranopterin monophosphate synthase: moaC (GLE_1670).
Step 3: Precursor Z => Molybdopterin. Precursor Z + 2 Thiocarboxy-[sulfur-carrier protein] <=> Molybdopterin + 2 Sulfur-carrier protein (R09395, EC 2.8.1.12). Catalysed by molybdopterin synthase catalytic subunit: moaE (GLE_1672).
Step 4: Molybdopterin => Adenylated molybdopterin. ATP + Molybdopterin <=> Diphosphate + Adenylated molybdopterin (R09726, EC 2.7.7.75). Catalysed by molybdopterin adenylyltransferase: moaB (GLE_3820).
Step 5: Adenylated molybdopterin => Molybdoenzyme molybdenum cofactor. Adenylated molybdopterin + Molybdate <=> Molybdoenzyme molybdenum cofactor + AMP + H2O (R09735, EC 2.10.1.1). Catalysed by molybdopterin molybdotransferase: GLE_2903.

Further reactions
- GTP => 2,5-Diamino-6-(5-phospho-D-ribosylamino)pyrimidin-4(3H)-one. GTP + 4 H2O <=> Formate + 2,5-Diamino-6-(5-phospho-D-ribosylamino)pyrimidin-4(3H)-one + 2 Orthophosphate (R00425, EC 3.5.4.25). Catalysed by 3,4-dihydroxy 2-butanone 4-phosphate synthase / GTP cyclohydrolase II: ribB (GLE_4152).
- 7,8-Dihydroneopterin 3'-triphosphate => 6-Pyruvoyltetrahydropterin. 7,8-Dihydroneopterin 3'-triphosphate <=> 6-Pyruvoyltetrahydropterin + Triphosphate (R04286, EC 4.2.3.12). Catalysed by 6-pyruvoyltetrahydropterin/6-carboxytetrahydropterin synthase: queD.
- 7,8-Dihydroneopterin => 7,8-Dihydroxanthopterin. 7,8-Dihydroneopterin + Oxygen <=> 7,8-Dihydroxanthopterin + Formate + Glycolaldehyde (R11037, EC 1.13.11.81). Catalysed by 7,8-dihydroneopterin aldolase/epimerase/oxygenase: folB.
- 7,8-Dihydroneopterin <=> 7,8-Dihydromonapterin (R11073, EC 5.1.99.8). Catalysed by 7,8-dihydroneopterin aldolase/epimerase/oxygenase: folB.
- Dihydrofolate <=> Folate. Dihydrofolate + NAD+ <=> Folate + NADH + H+ (R02235, EC 1.5.1.3). Catalysed by dihydrofolate reductase: folA.
- Folate => Tetrahydrofolate. Tetrahydrofolate + 2 NAD+ <=> Folate + 2 NADH + 2 H+ (R00937, EC 1.5.1.3). Catalysed by dihydrofolate reductase: folA.
- Tetrahydrofolate <=> THF-L-glutamate. ATP + Tetrahydrofolate + L-Glutamate <=> ADP + Orthophosphate + THF-L-glutamate (R00942, EC 6.3.2.17). Catalysed by dihydrofolate synthase / folylpolyglutamate synthase: folC.
- Folate => Tetrahydrofolate. Tetrahydrofolate + 2 NADP+ <=> Folate + 2 NADPH + 2 H+ (R00940, EC 1.5.1.3). Catalysed by dihydrofolate reductase: folA.
- Dihydrofolate <=> Folate. Dihydrofolate + NADP+ <=> Folate + NADPH + H+ (R02236, EC 1.5.1.3). Catalysed by dihydrofolate reductase: folA.
- Tetrahydrobiopterin => 4a-Hydroxytetrahydrobiopterin. L-Phenylalanine + Tetrahydrobiopterin + Oxygen <=> L-Tyrosine + 4a-Hydroxytetrahydrobiopterin (R07211, EC 1.14.16.1). Catalysed by phenylalanine-4-hydroxylase: phhA (GLE_5254).
- 4a-Hydroxytetrahydrobiopterin => Dihydrobiopterin. 4a-Hydroxytetrahydrobiopterin <=> Dihydrobiopterin + H2O (R04734, EC 4.2.1.96). Catalysed by 4a-hydroxytetrahydrobiopterin dehydratase: phhB (GLE_2945).
- 7,8-Dihydrobiopterin => Tetrahydrobiopterin. Tetrahydrobiopterin + NADP+ <=> 7,8-Dihydrobiopterin + NADPH + H+ (R11765, EC 1.5.1.3, 1.5.1.33). Catalysed by dihydrofolate reductase: folA; pteridine reductase: GLE_3011.
- Molybdoenzyme molybdenum cofactor => Guanylyl molybdenum cofactor. Molybdoenzyme molybdenum cofactor + GTP <=> Guanylyl molybdenum cofactor + Diphosphate (R11581, EC 2.7.7.77). Catalysed by molybdenum cofactor guanylyltransferase: GLE_2904.
- Molybdoenzyme molybdenum cofactor => Cytidylyl molybdenum cofactor. Molybdoenzyme molybdenum cofactor + CTP <=> Cytidylyl molybdenum cofactor + Diphosphate (R11582, EC 2.7.7.76). Catalysed by molybdenum cofactor cytidylyltransferase: GLE_4567.
- Chorismate => 4-Amino-4-deoxychorismate. Chorismate + L-Glutamine <=> 4-Amino-4-deoxychorismate + L-Glutamate (R01716, EC 2.6.1.85). Catalysed by para-aminobenzoate synthetase: pabB (GLE_5441).
- 4-Amino-4-deoxychorismate => 4-Aminobenzoate. 4-Amino-4-deoxychorismate <=> 4-Aminobenzoate + Pyruvate (R05553, EC 4.1.3.38). Catalysed by 4-amino-4-deoxychorismate lyase: GLE_1695.
- Biopterin => Tetrahydrobiopterin. Tetrahydrobiopterin + 2 NADP+ <=> Biopterin + 2 NADPH + 2 H+ (R01812, EC 1.5.1.33). Catalysed by pteridine reductase: GLE_3011.
- Biopterin => 7,8-Dihydrobiopterin. 7,8-Dihydrobiopterin + NADP+ <=> Biopterin + NADPH + H+ (R12644, EC 1.5.1.33). Catalysed by pteridine reductase: GLE_3011.
- THF-polyglutamate <=> THF-polyglutamate. ATP + THF-polyglutamate(n) + L-Glutamate <=> ADP + Orthophosphate + THF-polyglutamate(n+1) (R04241, EC 6.3.2.17). Catalysed by dihydrofolate synthase / folylpolyglutamate synthase: folC.

This pathway is Folate biosynthesis - Lysobacter enzymogenes C3.
KEGG pathway lez00790
Class: Metabolism > Metabolism of cofactors and vitamins

Modules complete in this genome
- Tetrahydrofolate biosynthesis, GTP => THF (M00126)
- Molybdenum cofactor biosynthesis, GTP => molybdenum cofactor (M00880)
- PreQ1 biosynthesis, GTP => 7-Aminomethyl-7-deazaguanine (M00988)
